# Fatty acid metabolism - Pseudarthrobacter sulfonivorans
KEGG pathway psul01212
Organism: Pseudarthrobacter sulfonivorans (Prokaryotes > Bacteria > Actinomycetota > Pseudarthrobacter)
The steps and any description are KEGG's general ones. This genome's genes are matched to them by orthology.
Class: Pathway map

## beta-Oxidation (module M00087, partly present)
1) Palmitoyl-CoA => trans-Hexadec-2-enoyl-CoA. Palmitoyl-CoA + FAD <=> trans-Hexadec-2-enoyl-CoA + FADH2 (R01279, EC 1.3.3.6, 1.3.8.7). Catalysed by acyl-CoA oxidase: AU252_21750; acyl-CoA dehydrogenase: AU252_00805, AU252_01330, AU252_01455.
2) trans-Hexadec-2-enoyl-CoA <=> (S)-3-Hydroxyhexadecanoyl-CoA. (S)-3-Hydroxyhexadecanoyl-CoA <=> trans-Hexadec-2-enoyl-CoA + H2O (R04738, EC 4.2.1.17). Catalysed by enoyl-CoA hydratase: AU252_07800.
3) (S)-3-Hydroxyhexadecanoyl-CoA <=> 3-Oxopalmitoyl-CoA. Reaction R04737. No gene is listed for this step.
4) 3-Oxopalmitoyl-CoA <=> Tetradecanoyl-CoA + Acetyl-CoA. Tetradecanoyl-CoA + Acetyl-CoA <=> CoA + 3-Oxopalmitoyl-CoA (R03991, EC 2.3.1.16). Catalysed by acetyl-CoA acyltransferase: AU252_00950, AU252_02125.
5) Tetradecanoyl-CoA => trans-Tetradec-2-enoyl-CoA. Tetradecanoyl-CoA + FAD <=> trans-Tetradec-2-enoyl-CoA + FADH2 (R03990, EC 1.3.3.6, 1.3.8.7). Catalysed by acyl-CoA oxidase: AU252_21750; acyl-CoA dehydrogenase: AU252_00805, AU252_01330, AU252_01455.
6) trans-Tetradec-2-enoyl-CoA <=> (S)-3-Hydroxytetradecanoyl-CoA. (S)-3-Hydroxytetradecanoyl-CoA <=> trans-Tetradec-2-enoyl-CoA + H2O (R04740, EC 4.2.1.17). Catalysed by enoyl-CoA hydratase: AU252_07800.
7) (S)-3-Hydroxytetradecanoyl-CoA <=> 3-Oxotetradecanoyl-CoA. Reaction R04739. No gene is listed for this step.
8) 3-Oxotetradecanoyl-CoA <=> Lauroyl-CoA + Acetyl-CoA. Lauroyl-CoA + Acetyl-CoA <=> CoA + 3-Oxotetradecanoyl-CoA (R03858, EC 2.3.1.16). Catalysed by acetyl-CoA acyltransferase: AU252_00950, AU252_02125.
9) Lauroyl-CoA => 2-trans-Dodecenoyl-CoA. Lauroyl-CoA + FAD <=> 2-trans-Dodecenoyl-CoA + FADH2 (R03857, EC 1.3.3.6, 1.3.8.7). Catalysed by acyl-CoA oxidase: AU252_21750; acyl-CoA dehydrogenase: AU252_00805, AU252_01330, AU252_01455.
10) 2-trans-Dodecenoyl-CoA <=> (S)-3-Hydroxydodecanoyl-CoA. (S)-3-Hydroxydodecanoyl-CoA <=> 2-trans-Dodecenoyl-CoA + H2O (R04170, EC 4.2.1.17). Catalysed by enoyl-CoA hydratase: AU252_07800.
11) (S)-3-Hydroxydodecanoyl-CoA <=> 3-Oxododecanoyl-CoA. Reaction R04741. No gene is listed for this step.
12) 3-Oxododecanoyl-CoA <=> Decanoyl-CoA + Acetyl-CoA. Decanoyl-CoA + Acetyl-CoA <=> CoA + 3-Oxododecanoyl-CoA (R04742, EC 2.3.1.16). Catalysed by acetyl-CoA acyltransferase: AU252_00950, AU252_02125.
13) Decanoyl-CoA => trans-Dec-2-enoyl-CoA. Decanoyl-CoA + FAD <=> trans-Dec-2-enoyl-CoA + FADH2 (R04754, EC 1.3.3.6, 1.3.8.7). Catalysed by acyl-CoA oxidase: AU252_21750; acyl-CoA dehydrogenase: AU252_00805, AU252_01330, AU252_01455.
14) trans-Dec-2-enoyl-CoA <=> (S)-Hydroxydecanoyl-CoA. (S)-Hydroxydecanoyl-CoA <=> trans-Dec-2-enoyl-CoA + H2O (R04744, EC 4.2.1.17). Catalysed by enoyl-CoA hydratase: AU252_07800.
15) (S)-Hydroxydecanoyl-CoA <=> 3-Oxodecanoyl-CoA. Reaction R04743. No gene is listed for this step.
16) 3-Oxodecanoyl-CoA <=> Octanoyl-CoA + Acetyl-CoA. Octanoyl-CoA + Acetyl-CoA <=> CoA + 3-Oxodecanoyl-CoA (R03778, EC 2.3.1.16). Catalysed by acetyl-CoA acyltransferase: AU252_00950, AU252_02125.
17) Octanoyl-CoA => trans-Oct-2-enoyl-CoA. Octanoyl-CoA + FAD <=> trans-Oct-2-enoyl-CoA + FADH2 (R03777, EC 1.3.3.6, 1.3.8.7). Catalysed by acyl-CoA oxidase: AU252_21750; acyl-CoA dehydrogenase: AU252_00805, AU252_01330, AU252_01455.
18) trans-Oct-2-enoyl-CoA <=> (S)-3-Hydroxyoctanoyl-CoA. (S)-3-Hydroxyoctanoyl-CoA <=> trans-Oct-2-enoyl-CoA + H2O (R04746, EC 4.2.1.17). Catalysed by enoyl-CoA hydratase: AU252_07800.
19) (S)-3-Hydroxyoctanoyl-CoA <=> 3-Oxooctanoyl-CoA. Reaction R04745. No gene is listed for this step.
20) 3-Oxooctanoyl-CoA <=> Hexanoyl-CoA + Acetyl-CoA. Hexanoyl-CoA + Acetyl-CoA <=> CoA + 3-Oxooctanoyl-CoA (R04747, EC 2.3.1.16). Catalysed by acetyl-CoA acyltransferase: AU252_00950, AU252_02125.
21) Hexanoyl-CoA => trans-Hex-2-enoyl-CoA. Hexanoyl-CoA + FAD <=> trans-Hex-2-enoyl-CoA + FADH2 (R04751, EC 1.3.3.6, 1.3.8.7). Catalysed by acyl-CoA oxidase: AU252_21750; acyl-CoA dehydrogenase: AU252_00805, AU252_01330, AU252_01455.
22) trans-Hex-2-enoyl-CoA <=> (S)-Hydroxyhexanoyl-CoA. (S)-Hydroxyhexanoyl-CoA <=> trans-Hex-2-enoyl-CoA + H2O (R04749, EC 4.2.1.17). Catalysed by enoyl-CoA hydratase: AU252_07800.
23) (S)-Hydroxyhexanoyl-CoA <=> 3-Oxohexanoyl-CoA. Reaction R04748. No gene is listed for this step.
24) 3-Oxohexanoyl-CoA <=> Butanoyl-CoA + Acetyl-CoA. Acetyl-CoA + Butanoyl-CoA <=> CoA + 3-Oxohexanoyl-CoA (R01177, EC 2.3.1.16, 2.3.1.9). Catalysed by acetyl-CoA C-acetyltransferase: AU252_00710, AU252_00785, AU252_01510, AU252_01610, AU252_07735, AU252_11785, AU252_16800, AU252_21740, AU252_21890; acetyl-CoA acyltransferase: AU252_00950, AU252_02125.
25) Butanoyl-CoA <=> Crotonoyl-CoA. Butanoyl-CoA + FAD <=> FADH2 + Crotonoyl-CoA (R01175, EC 1.3.3.6, 1.3.8.7). Catalysed by acyl-CoA oxidase: AU252_21750; acyl-CoA dehydrogenase: AU252_00805, AU252_01330, AU252_01455.
26) Crotonoyl-CoA <=> (S)-3-Hydroxybutanoyl-CoA. (S)-3-Hydroxybutanoyl-CoA <=> Crotonoyl-CoA + H2O (R03026, EC 4.2.1.17). Catalysed by enoyl-CoA hydratase: AU252_07800.
27) (S)-3-Hydroxybutanoyl-CoA <=> Acetoacetyl-CoA. Reaction R01975. No gene is listed for this step.
28) Acetoacetyl-CoA <=> Acetyl-CoA. 2 Acetyl-CoA <=> CoA + Acetoacetyl-CoA (R00238, EC 2.3.1.16, 2.3.1.9). Catalysed by acetyl-CoA C-acetyltransferase: AU252_00710, AU252_00785, AU252_01510, AU252_01610, AU252_07735, AU252_11785, AU252_16800, AU252_21740, AU252_21890; acetyl-CoA acyltransferase: AU252_00950, AU252_02125.

## Fatty acid biosynthesis, initiation (module M00082, partly present)
1) Acetyl-CoA => Malonyl-CoA. ATP + Acetyl-CoA + HCO3- <=> ADP + Orthophosphate + Malonyl-CoA (R00742, EC 6.4.1.2). Catalysed by acetyl-CoA/propionyl-CoA/long-chain acyl-CoA carboxylase, biotin carboxylase, biotin carboxyl carrier protein: AU252_01380, AU252_03875, AU252_09860.
2) Malonyl-CoA => Malonyl-[acyl-carrier protein]. Malonyl-CoA + Acyl-carrier protein <=> CoA + Malonyl-[acyl-carrier protein] (R01626, EC 2.3.1.39). Catalysed by [acyl-carrier-protein] S-malonyltransferase: AU252_19475.
3) From the substrate of step 1: Acetyl-CoA => Acetyl-[acyl-carrier protein]. Reaction R01624. No gene is listed for this step.
4) Acetyl-[acyl-carrier protein] + Malonyl-[acyl-carrier protein] => Acetoacetyl-[acp]. Acetyl-[acyl-carrier protein] + Malonyl-[acyl-carrier protein] <=> Acetoacetyl-[acp] + CO2 + Acyl-carrier protein (R04355, EC 2.3.1.179). Catalysed by 3-oxoacyl-[acyl-carrier-protein] synthase II: AU252_08675, AU252_19460.
  Alternative to steps 3-4: Acetyl-CoA + Malonyl-[acyl-carrier protein] => Acetoacetyl-[acp]. Acetyl-CoA + Malonyl-[acyl-carrier protein] <=> Acetoacetyl-[acp] + CoA + CO2 (R10707, EC 2.3.1.180). Catalysed by 3-oxoacyl-[acyl-carrier-protein] synthase III: AU252_19470.

## Further reactions
  Acetoacetyl-[acp] => (3R)-3-Hydroxybutanoyl-[acyl-carrier protein]. (3R)-3-Hydroxybutanoyl-[acyl-carrier protein] + NADP+ <=> Acetoacetyl-[acp] + NADPH + H+ (R04533, EC 1.1.1.100). Catalysed by 3-oxoacyl-[acyl-carrier protein] reductase: AU252_00780, AU252_00955, AU252_21735, AU252_21835, AU252_21845.
  Butyryl-[acp] + Malonyl-[acyl-carrier protein] => 3-Oxohexanoyl-[acp]. Butyryl-[acp] + Malonyl-[acyl-carrier protein] <=> 3-Oxohexanoyl-[acp] + CO2 + Acyl-carrier protein (R04952, EC 2.3.1.179). Catalysed by 3-oxoacyl-[acyl-carrier-protein] synthase II: AU252_08675, AU252_19460.
  3-Oxohexanoyl-[acp] => (3R)-3-Hydroxyhexanoyl-[acyl-carrier protein]. (3R)-3-Hydroxyhexanoyl-[acyl-carrier protein] + NADP+ <=> 3-Oxohexanoyl-[acp] + NADPH + H+ (R04953, EC 1.1.1.100). Catalysed by 3-oxoacyl-[acyl-carrier protein] reductase: AU252_00780, AU252_00955, AU252_21735, AU252_21835, AU252_21845.
  Hexanoyl-[acp] + Malonyl-[acyl-carrier protein] => 3-Oxooctanoyl-[acp]. Hexanoyl-[acp] + Malonyl-[acyl-carrier protein] <=> 3-Oxooctanoyl-[acp] + CO2 + Acyl-carrier protein (R04957, EC 2.3.1.179). Catalysed by 3-oxoacyl-[acyl-carrier-protein] synthase II: AU252_08675, AU252_19460.
  3-Oxooctanoyl-[acp] => (3R)-3-Hydroxyoctanoyl-[acyl-carrier protein]. (3R)-3-Hydroxyoctanoyl-[acyl-carrier protein] + NADP+ <=> 3-Oxooctanoyl-[acp] + NADPH + H+ (R04536, EC 1.1.1.100). Catalysed by 3-oxoacyl-[acyl-carrier protein] reductase: AU252_00780, AU252_00955, AU252_21735, AU252_21835, AU252_21845.
  Octanoyl-[acp] + Malonyl-[acyl-carrier protein] => 3-Oxodecanoyl-[acp]. Octanoyl-[acp] + Malonyl-[acyl-carrier protein] <=> 3-Oxodecanoyl-[acp] + CO2 + Acyl-carrier protein (R04960, EC 2.3.1.179). Catalysed by 3-oxoacyl-[acyl-carrier-protein] synthase II: AU252_08675, AU252_19460.
  3-Oxodecanoyl-[acp] => (3R)-3-Hydroxydecanoyl-[acyl-carrier protein]. (3R)-3-Hydroxydecanoyl-[acyl-carrier protein] + NADP+ <=> 3-Oxodecanoyl-[acp] + NADPH (R04534, EC 1.1.1.100). Catalysed by 3-oxoacyl-[acyl-carrier protein] reductase: AU252_00780, AU252_00955, AU252_21735, AU252_21835, AU252_21845.
  Decanoyl-[acp] + Malonyl-[acyl-carrier protein] => 3-Oxododecanoyl-[acp]. Decanoyl-[acp] + Malonyl-[acyl-carrier protein] <=> 3-Oxododecanoyl-[acp] + CO2 + Acyl-carrier protein (R04963, EC 2.3.1.179). Catalysed by 3-oxoacyl-[acyl-carrier-protein] synthase II: AU252_08675, AU252_19460.
  3-Oxododecanoyl-[acp] => (3R)-3-Hydroxydodecanoyl-[acyl-carrier protein]. (3R)-3-Hydroxydodecanoyl-[acyl-carrier protein] + NADP+ <=> 3-Oxododecanoyl-[acp] + NADPH + H+ (R04964, EC 1.1.1.100). Catalysed by 3-oxoacyl-[acyl-carrier protein] reductase: AU252_00780, AU252_00955, AU252_21735, AU252_21835, AU252_21845.
  Dodecanoyl-[acyl-carrier protein] + Malonyl-[acyl-carrier protein] => 3-Oxotetradecanoyl-[acp]. Dodecanoyl-[acyl-carrier protein] + Malonyl-[acyl-carrier protein] <=> 3-Oxotetradecanoyl-[acp] + CO2 + Acyl-carrier protein (R04726, EC 2.3.1.179). Catalysed by 3-oxoacyl-[acyl-carrier-protein] synthase II: AU252_08675, AU252_19460.
  3-Oxotetradecanoyl-[acp] => (3R)-3-Hydroxytetradecanoyl-[acyl-carrier protein]. (3R)-3-Hydroxytetradecanoyl-[acyl-carrier protein] + NADP+ <=> 3-Oxotetradecanoyl-[acp] + NADPH + H+ (R04566, EC 1.1.1.100). Catalysed by 3-oxoacyl-[acyl-carrier protein] reductase: AU252_00780, AU252_00955, AU252_21735, AU252_21835, AU252_21845.
  Tetradecanoyl-[acp] + Malonyl-[acyl-carrier protein] => 3-Oxohexadecanoyl-[acp]. Tetradecanoyl-[acp] + Malonyl-[acyl-carrier protein] <=> 3-Oxohexadecanoyl-[acp] + CO2 + Acyl-carrier protein (R04968, EC 2.3.1.179). Catalysed by 3-oxoacyl-[acyl-carrier-protein] synthase II: AU252_08675, AU252_19460.
  3-Oxohexadecanoyl-[acp] => (3R)-3-Hydroxypalmitoyl-[acyl-carrier protein]. (3R)-3-Hydroxypalmitoyl-[acyl-carrier protein] + NADP+ <=> 3-Oxohexadecanoyl-[acp] + NADPH + H+ (R04543, EC 1.1.1.100). Catalysed by 3-oxoacyl-[acyl-carrier protein] reductase: AU252_00780, AU252_00955, AU252_21735, AU252_21835, AU252_21845.
  (6Z,9Z,12Z,15Z,18Z,21Z)-Tetracosahexaenoyl-CoA => (2E,6Z,9Z,12Z,15Z,18Z,21Z)-Tetracosaheptaenoyl-CoA. (6Z,9Z,12Z,15Z,18Z,21Z)-Tetracosahexaenoyl-CoA + Oxygen <=> (2E,6Z,9Z,12Z,15Z,18Z,21Z)-Tetracosaheptaenoyl-CoA + Hydrogen peroxide (R07934, EC 1.3.3.6). Catalysed by acyl-CoA oxidase: AU252_21750.
  (6Z,9Z,12Z,15Z,18Z)-Tetracosapentaenoyl-CoA => (2E,6Z,9Z,12Z,15Z,18Z)-Tetracosahexaenoyl-CoA. (6Z,9Z,12Z,15Z,18Z)-Tetracosapentaenoyl-CoA + Oxygen <=> (2E,6Z,9Z,12Z,15Z,18Z)-Tetracosahexaenoyl-CoA + Hydrogen peroxide (R07950, EC 1.3.3.6). Catalysed by acyl-CoA oxidase: AU252_21750.
  Hexadecanoic acid => Palmitoyl-CoA. ATP + Hexadecanoic acid + CoA <=> AMP + Palmitoyl-CoA + Diphosphate (R01280, EC 6.2.1.3). Catalysed by long-chain-fatty-acid---CoA ligase: AU252_01265, AU252_01655, AU252_02625.
  Hexadecanoyl-[acp] => 3-Oxostearoyl-[acp]. Hexadecanoyl-[acp] + Malonyl-[acyl-carrier protein] <=> 3-Oxostearoyl-[acp] + Acyl-carrier protein + CO2 (R07762, EC 2.3.1.179). Catalysed by 3-oxoacyl-[acyl-carrier-protein] synthase II: AU252_08675, AU252_19460.
  3-Oxostearoyl-[acp] => (3R)-3-Hydroxyoctadecanoyl-[acyl-carrier protein]. 3-Oxostearoyl-[acp] + NADPH + H+ <=> (3R)-3-Hydroxyoctadecanoyl-[acyl-carrier protein] + NADP+ (R07763, EC 1.1.1.100). Catalysed by 3-oxoacyl-[acyl-carrier protein] reductase: AU252_00780, AU252_00955, AU252_21735, AU252_21835, AU252_21845.
  Links Stearoyl-CoA and Oleoyl-CoA. Stearoyl-CoA + NADPH + H+ + Oxygen <=> Oleoyl-CoA + NADP+ + 2 H2O (R12048, EC 1.14.19.-). Catalysed by NADPH-dependent stearoyl-CoA 9-desaturase: AU252_14050; stearoyl-CoA 9-desaturase NADPH oxidoreductase: AU252_14045.

## Modules complete in this genome
  beta-Oxidation, acyl-CoA synthesis (M00086)
